Thiamine Metabolism in an organism or community that the file does not name
Subsystem of iMK_draft04 (jdtibochab/sensitivityAnalysis), a genome-scale metabolic model of an organism or community that the file does not name. It holds 3 reactions and 3 genes.
The model file names no subsystems; reactions are grouped by the subsystem or pathway that their identifiers have in BiGG, VMH, KEGG or MetaCyc, so a group may be only a fragment of its pathway.

- 2 H2O + Thiamine diphosphate -> H+ + 2 Phosphate + Thiamin in the extracellular space. Thiamin diphosphatase  extracellular (EC 3.1.3.2), encoded by CylT010202-RA or CylT010576-RA or CylT021133-RA.
- H2O + Thiamin monophosphate -> Phosphate + Thiamin in the cytosol. Thiamin phosphatase (EC 3.1.3.2), encoded by CylT010202-RA or CylT010576-RA or CylT021133-RA.
- H2O + Thiamin monophosphate -> Phosphate + Thiamin in the extracellular space. Thiamin phosphatase  extracellular (EC 3.1.3.2), encoded by CylT010202-RA or CylT010576-RA or CylT021133-RA.